Cardiolipin Biosynthesis CL(22:6(4Z,7Z,10Z,13Z,16Z,19Z)/16:0/22:6(4Z,7Z,10Z,13Z,16Z,19Z)/16:1(9Z)) (SMP0095627, PW096648)

Organism: Rattus norvegicus
Category: Metabolic

Reactions and transport:
1. NADH + Dihydroxyacetone phosphate + Hydrogen Ion => NAD + Glycerol 3-phosphate; catalyst: Glycerol-3-phosphate dehydrogenase [NAD(+)], cytoplasmic (Gpd1l)
2. Docosahexaenoyl-CoA + Glycerol 3-phosphate => Coenzyme A + LPA(22:6(4Z,7Z,10Z,13Z,16Z,19Z)/0:0); catalyst: Glycerol-3-phosphate acyltransferase 2, mitochondrial (Gpat2)
3. Palmityl-CoA + LPA(22:6(4Z,7Z,10Z,13Z,16Z,19Z)/0:0) => Coenzyme A + PA(22:6(4Z,7Z,10Z,13Z,16Z,19Z)/16:0); catalyst: 1-acylglycerol-3-phosphate O-acyltransferase 1
4. Transport: PA(22:6(4Z,7Z,10Z,13Z,16Z,19Z)/16:0) [Mitochondrial Outer Membrane] => PA(22:6(4Z,7Z,10Z,13Z,16Z,19Z)/16:0) [Mitochondrial Inner Membrane]
5. Cytidine triphosphate + PA(22:6(4Z,7Z,10Z,13Z,16Z,19Z)/16:0) => Pyrophosphate + CDP-DG(22:6(4Z,7Z,10Z,13Z,16Z,19Z)/16:0); catalyst: Phosphatidate cytidylyltransferase (Cds2); EC 2.7.7.41
6. CDP-DG(22:6(4Z,7Z,10Z,13Z,16Z,19Z)/16:0) + Glycerol 3-phosphate => Cytidine monophosphate + PGP(22:6(4Z,7Z,10Z,13Z,16Z,19Z)/16:0); catalyst: CDP-diacylglycerol--glycerol-3-phosphate 3-phosphatidyltransferase (Pgs1); EC 2.7.8.5
7. Water + PGP(22:6(4Z,7Z,10Z,13Z,16Z,19Z)/16:0) => Phosphate + PG(22:6(4Z,7Z,10Z,13Z,16Z,19Z)/16:0); catalyst: Phosphatidylglycerophosphatase and protein-tyrosine phosphatase 1 (Ptpmt1)
8. PG(22:6(4Z,7Z,10Z,13Z,16Z,19Z)/16:0) + CDP-DG(22:6(4Z,7Z,10Z,13Z,16Z,19Z)/16:1(9Z)) => CL(22:6(4Z,7Z,10Z,13Z,16Z,19Z)/16:0/22:6(4Z,7Z,10Z,13Z,16Z,19Z)/16:1(9Z)) + Cytidine monophosphate; catalyst: Cardiolipin synthase (CMP-forming) (Crls1)

Linked pathways:
Glycolysis via Dihydroxyacetone phosphate

Proteins:
Phosphatidate cytidylyltransferase (Cds2, G3V8W2); Phosphatidylglycerophosphatase and protein-tyrosine phosphatase 1 (Ptpmt1, G3V7B6); CDP-diacylglycerol--glycerol-3-phosphate 3-phosphatidyltransferase (Pgs1, D4A5W8); Cardiolipin synthase (CMP-forming) (Crls1, Q5U2V5); Glycerol-3-phosphate dehydrogenase [NAD(+)] (Gpd1l, D3ZAP9); Glycerol-3-phosphate acyltransferase 2, mitochondrial (Gpat2, D3ZI76); 1-acylglycerol-3-phosphate O-acyltransferase 1

Metabolites:
CDP-DG(22:6(4Z,7Z,10Z,13Z,16Z,19Z)/16:0); CDP-DG(22:6(4Z,7Z,10Z,13Z,16Z,19Z)/16:1(9Z)); CL(22:6(4Z,7Z,10Z,13Z,16Z,19Z)/16:0/22:6(4Z,7Z,10Z,13Z,16Z,19Z)/16:1(9Z)); Coenzyme A; Cytidine monophosphate; Cytidine triphosphate; Dihydroxyacetone phosphate; Docosahexaenoyl-CoA; Glycerol 3-phosphate; Hydrogen Ion; LPA(22:6(4Z,7Z,10Z,13Z,16Z,19Z)/0:0); NAD; NADH; PA(22:6(4Z,7Z,10Z,13Z,16Z,19Z)/16:0); PG(22:6(4Z,7Z,10Z,13Z,16Z,19Z)/16:0); PGP(22:6(4Z,7Z,10Z,13Z,16Z,19Z)/16:0); Palmityl-CoA; Phosphate; Pyrophosphate; Water

Description:
Cardiolipin (CL) is an important component of the inner mitochondrial membrane where it constitutes about 20% of the total lipid composition. It is essential for the optimal function of numerous enzymes that are involved in mitochondrial energy metabolism (Wikipedia). Cardiolipin biosynthesis occurs mainly in the mitochondria, but there also exists an alternative synthesis route for CDP-diacylglycerol that takes place in the endoplasmic reticulum. This second route may supplement this pathway. All membrane-localized enzymes are coloured dark green in the image. First, dihydroxyacetone phosphate (or glycerone phosphate) from glycolysis is used by the cytosolic enzyme glycerol-3-phosphate dehydrogenase [NAD(+)] to synthesize sn-glycerol 3-phosphate. Second, the mitochondrial outer membrane enzyme glycerol-3-phosphate acyltransferase esterifies an acyl-group to the sn-1 position of sn-glycerol 3-phosphate to form 1-acyl-sn-glycerol 3-phosphate (lysophosphatidic acid or LPA). Third, the enzyme 1-acyl-sn-glycerol-3-phosphate acyltransferase converts LPA into phosphatidic acid (PA or 1,2-diacyl-sn-glycerol 3-phosphate) by esterifying an acyl-group to the sn-2 position of the glycerol backbone. PA is then transferred to the inner mitochondrial membrane to continue cardiolipin synthesis. Fourth, magnesium-dependent phosphatidate cytidylyltransferase catalyzes the conversion of PA into CDP-diacylglycerol. Fifth, CDP-diacylglycerol--glycerol-3-phosphate 3-phosphatidyltransferase synthesizes phosphatidylglycerophosphate (PGP). Sixth, phosphatidylglycerophosphatase and protein-tyrosine phosphatase dephosphorylates PGP to form phosphatidylglycerol (PG). Last, cardiolipin synthase catalyzes the synthesis of cardiolipin by transferring a phosphatidyl group from a second CDP-diacylglycerol to PG. It requires a divalent metal cation cofactor.